Carbon metabolism - Leishmania sp. Ghana 2012 LV757
KEGG pathway leis01200
Organism: Leishmania sp. Ghana 2012 LV757 (Eukaryotes > Protists > Euglenozoa > Kinetoplasts)
The steps and any description are KEGG's general ones. This genome's genes are matched to them by orthology.
Class: Pathway map

Carbon metabolism is the most basic aspect of life. This map presents an overall view of central carbon metabolism, where the number of carbons is shown for each compound denoted by a circle, excluding a cofactor (CoA, CoM, THF, or THMPT) that is replaced by an asterisk. The map contains carbon utilization pathways of glycolysis (map00010), pentose phosphate pathway (map00030), and citrate cycle (map00020), and six known carbon fixation pathways (map00710 and map00720) as well as some pathways of methane metabolism (map00680). The six carbon fixation pathways are: (1) reductive pentose phosphate cycle (Calvin cycle) in plants and cyanobacteria that perform oxygenic photosynthesis, (2) reductive citrate cycle in photosynthetic green sulfur bacteria and some chemolithoautotrophs, (3) 3-hydroxypropionate bi-cycle in photosynthetic green nonsulfur bacteria, two variants of 4-hydroxybutyrate pathways in Crenarchaeota called (4) hydroxypropionate-hydroxybutyrate cycle and (5) dicarboxylate-hydroxybutyrate cycle, and (6) reductive acetyl-CoA pathway in methanogenic bacteria.

Glycolysis, core module involving three-carbon compounds (module M00002, complete in this genome)
Step 1: Glycerone phosphate <=> D-Glyceraldehyde 3-phosphate. D-Glyceraldehyde 3-phosphate <=> Glycerone phosphate (R01015, EC 5.3.1.1). Catalysed by triosephosphate isomerase (TIM): GH5_04837 (94180252).
Step 2: D-Glyceraldehyde 3-phosphate <=> 3-Phospho-D-glyceroyl phosphate. D-Glyceraldehyde 3-phosphate + Orthophosphate + NAD+ <=> 3-Phospho-D-glyceroyl phosphate + NADH + H+ (R01061, EC 1.2.1.12). Catalysed by glyceraldehyde 3-phosphate dehydrogenase (phosphorylating): GH5_00253 (94175903), GH5_01278 (94176884), GH5_02860 (94178361), GH5_02861 (94178362), GH5_02862 (94178363), GH5_02863 (94178364), GH5_02864 (94178365), GH5_02865 (94178366).
Step 3: 3-Phospho-D-glyceroyl phosphate <=> 3-Phospho-D-glycerate. ATP + 3-Phospho-D-glycerate <=> ADP + 3-Phospho-D-glyceroyl phosphate (R01512, EC 2.7.2.3). Catalysed by phosphoglycerate kinase: GH5_02909 (94178408), GH5_05919 (94181267), GH5_05920 (94181268).
Step 4: 3-Phospho-D-glycerate <=> 2-Phospho-D-glycerate. 2-Phospho-D-glycerate <=> 3-Phospho-D-glycerate (R01518, EC 5.4.2.12). Catalysed by 2,3-bisphosphoglycerate-independent phosphoglycerate mutase: GH5_00722 (94176358).
Step 5: 2-Phospho-D-glycerate <=> Phosphoenolpyruvate. 2-Phospho-D-glycerate <=> Phosphoenolpyruvate + H2O (R00658, EC 4.2.1.11). Catalysed by enolase 1/2/3: GH5_03358 (94178846), GH5_05638 (94180997), GH5_05639 (94180998).
Step 6: Phosphoenolpyruvate => Pyruvate. ATP + Pyruvate <=> ADP + Phosphoenolpyruvate (R00200, EC 2.7.1.40). Catalysed by pyruvate kinase: GH5_00769 (94176405), GH5_00770 (94176406), GH5_00771 (94176407), GH5_07617 (94182855).

Pentose phosphate pathway, oxidative phase, glucose-6P => ribulose-5P (module M00006, complete in this genome)
Step 1: beta-D-Glucose 6-phosphate => D-Glucono-1,5-lactone 6-phosphate. beta-D-Glucose 6-phosphate + NADP+ <=> D-Glucono-1,5-lactone 6-phosphate + NADPH + H+ (R02736, EC 1.1.1.363, 1.1.1.49). Catalysed by glucose-6-phosphate 1-dehydrogenase: GH5_01752 (94177315). Alternatively: beta-D-Glucose 6-phosphate + NAD+ <=> D-Glucono-1,5-lactone 6-phosphate + NADH + H+ (R10907, EC 1.1.1.363). Catalysed by glucose-6-phosphate 1-dehydrogenase: GH5_01752.
Step 2: D-Glucono-1,5-lactone 6-phosphate => 6-Phospho-D-gluconate. D-Glucono-1,5-lactone 6-phosphate + H2O <=> 6-Phospho-D-gluconate (R02035, EC 3.1.1.31). Catalysed by 6-phosphogluconolactonase: GH5_05303 (94180683).
Step 3: 6-Phospho-D-gluconate => D-Ribulose 5-phosphate. 6-Phospho-D-gluconate + NADP+ <=> D-Ribulose 5-phosphate + CO2 + NADPH + H+ (R01528, EC 1.1.1.44). Catalysed by 6-phosphogluconate dehydrogenase: GH5_01122 (94176737). Alternatively: 6-Phospho-D-gluconate + NAD+ <=> D-Ribulose 5-phosphate + CO2 + NADH + H+ (R10221, EC 1.1.1.343). Catalysed by 6-phosphogluconate dehydrogenase: GH5_01122.

Pentose phosphate pathway, non-oxidative phase, fructose-6P => ribose-5P (module M00007, complete in this genome)
Step 1: D-Fructose 6-phosphate + D-Glyceraldehyde 3-phosphate <=> D-Erythrose 4-phosphate + D-Xylulose 5-phosphate (R01067, EC 2.2.1.1). Catalysed by transketolase: GH5_04968 (94180379).
Step 2: D-Erythrose 4-phosphate + D-Fructose 6-phosphate <=> Sedoheptulose 7-phosphate + D-Glyceraldehyde 3-phosphate. Sedoheptulose 7-phosphate + D-Glyceraldehyde 3-phosphate <=> D-Erythrose 4-phosphate + D-Fructose 6-phosphate (R08575, EC 2.2.1.2). Catalysed by transaldolase: GH5_06164 (94181495).
Step 3: Sedoheptulose 7-phosphate + D-Glyceraldehyde 3-phosphate <=> D-Ribose 5-phosphate + D-Xylulose 5-phosphate (R01641, EC 2.2.1.1). Catalysed by transketolase: GH5_04968.
Step 4: D-Xylulose 5-phosphate <=> D-Ribulose 5-phosphate. D-Ribulose 5-phosphate <=> D-Xylulose 5-phosphate (R01529, EC 5.1.3.1). Catalysed by ribulose-phosphate 3-epimerase: GH5_01159 (94176772), GH5_02364 (94177881).
Step 5: D-Ribulose 5-phosphate <=> D-Ribose 5-phosphate. D-Ribose 5-phosphate <=> D-Ribulose 5-phosphate (R01056, EC 5.3.1.6). Catalysed by ribose 5-phosphate isomerase B: GH5_04079 (94179531).

Glycine cleavage system (module M00621, complete in this genome)
Step 1: Glycine + Lipoylprotein <=> [Protein]-S8-aminomethyldihydrolipoyllysine + CO2 (R03425, EC 1.4.4.2). Catalysed by glycine cleavage system P protein (glycine dehydrogenase): GH5_05000 (94180411).
Step 2: [Protein]-S8-aminomethyldihydrolipoyllysine + Tetrahydrofolate <=> Dihydrolipoylprotein + 5,10-Methylenetetrahydrofolate + Ammonia (R04125, EC 2.1.2.10). Catalysed by glycine cleavage system T protein (aminomethyltransferase): GH5_00419 (94176064).
Step 3: Dihydrolipoylprotein => Lipoylprotein. Dihydrolipoylprotein + NAD+ <=> Lipoylprotein + NADH + H+ (R03815, EC 1.8.1.4). Catalysed by dihydrolipoyl dehydrogenase: GH5_01626 (94177205), GH5_01643 (94177220), GH5_01656 (94177232), GH5_03317 (94178805), GH5_03755 (94179218).
Step 4: From the substrate of step 2: Glycine + Tetrahydrofolate => Ammonia + 5,10-Methylenetetrahydrofolate. Glycine + Tetrahydrofolate + NAD+ <=> 5,10-Methylenetetrahydrofolate + Ammonia + CO2 + NADH + H+ (R01221, EC 1.4.1.27). Catalysed by glycine cleavage system P protein (glycine dehydrogenase): GH5_05000; dihydrolipoyl dehydrogenase: GH5_01626, GH5_01643, GH5_01656, GH5_03317, GH5_03755; glycine cleavage system T protein (aminomethyltransferase): GH5_00419; glycine cleavage system H protein: GH5_01276 (94176883).

Citrate cycle, first carbon oxidation, oxaloacetate => 2-oxoglutarate (module M00010, complete in this genome)
Step 1: Oxaloacetate + Acetyl-CoA <=> Citrate. Citrate + CoA <=> Acetyl-CoA + H2O + Oxaloacetate (R00351, EC 2.3.3.1). Catalysed by citrate synthase: GH5_07085 (94182353), GH5_07086 (94182354).
Step 2: Citrate => Isocitrate. Citrate <=> cis-Aconitate + H2O (R01325, EC 4.2.1.3). Catalysed by aconitate hydratase: GH5_07065 (94182333). Then: Isocitrate <=> cis-Aconitate + H2O (R01900, EC 4.2.1.3). Catalysed by aconitate hydratase: GH5_07065. Alternatively: Citrate <=> Isocitrate (R01324, EC 4.2.1.3). Catalysed by aconitate hydratase: GH5_07065.
Step 3: Isocitrate => 2-Oxoglutarate. Isocitrate + NADP+ <=> Oxalosuccinate + NADPH + H+ (R01899, EC 1.1.1.42). Catalysed by isocitrate dehydrogenase: GH5_02472 (94177982), GH5_06901 (94182181). Then: Oxalosuccinate <=> 2-Oxoglutarate + CO2 (R00268, EC 1.1.1.42). Catalysed by isocitrate dehydrogenase: GH5_02472, GH5_06901. Alternatively: Isocitrate + NADP+ <=> 2-Oxoglutarate + CO2 + NADPH + H+ (R00267, EC 1.1.1.42). Catalysed by isocitrate dehydrogenase: GH5_02472, GH5_06901.

Propanoyl-CoA metabolism, propanoyl-CoA => succinyl-CoA (module M00741, complete in this genome)
Step 1: Propanoyl-CoA => (S)-Methylmalonyl-CoA. ATP + Propanoyl-CoA + HCO3- <=> ADP + Orthophosphate + (S)-Methylmalonyl-CoA (R01859, EC 6.4.1.3). Catalysed by propionyl-CoA carboxylase alpha subunit: GH5_08468 (94183669); propionyl-CoA carboxylase beta subunit: GH5_03910 (94179366).
Step 2: (S)-Methylmalonyl-CoA => (R)-Methylmalonyl-CoA. (R)-Methylmalonyl-CoA <=> (S)-Methylmalonyl-CoA (R02765, EC 5.1.99.1). Catalysed by methylmalonyl-CoA/ethylmalonyl-CoA epimerase: GH5_04999 (94180410).
Step 3: (R)-Methylmalonyl-CoA <=> Succinyl-CoA (R00833, EC 5.4.99.2). Catalysed by methylmalonyl-CoA mutase: GH5_04501 (94179933).

Cysteine biosynthesis, serine => cysteine (module M00021, complete in this genome)
Step 1: L-Serine => O-Acetyl-L-serine. L-Serine + Acetyl-CoA <=> O-Acetyl-L-serine + CoA (R00586, EC 2.3.1.30). Catalysed by serine O-acetyltransferase: GH5_02004 (94177553).
Step 2: O-Acetyl-L-serine + Hydrogen sulfide => L-Cysteine. O-Acetyl-L-serine + Hydrogen sulfide <=> L-Cysteine + Acetate (R00897, EC 2.5.1.47). Catalysed by cysteine synthase: GH5_00394 (94176040).

Reductive pentose phosphate cycle (Calvin cycle) (module M00165, partly present)
Step 1: CO2 + D-Ribulose 1,5-bisphosphate => 3-Phospho-D-glycerate. Reaction R00024. No gene is listed for this step.
Step 2: 3-Phospho-D-glycerate <=> 3-Phospho-D-glyceroyl phosphate. Reaction R01512 (GH5_02909, GH5_05919, GH5_05920), as in step 3 of module M00002.
Step 3: 3-Phospho-D-glyceroyl phosphate <=> D-Glyceraldehyde 3-phosphate. Reaction R01061 (GH5_00253, GH5_01278, GH5_02860, GH5_02861, GH5_02862, GH5_02863, GH5_02864, GH5_02865), as in step 2 of module M00002.
Step 4: D-Glyceraldehyde 3-phosphate <=> Glycerone phosphate. Reaction R01015 (GH5_04837), as in step 1 of module M00002.
Step 5: D-Glyceraldehyde 3-phosphate + Glycerone phosphate <=> D-Fructose 1,6-bisphosphate. D-Fructose 1,6-bisphosphate <=> Glycerone phosphate + D-Glyceraldehyde 3-phosphate (R01068, EC 4.1.2.13). Catalysed by fructose-bisphosphate aldolase, class I: GH5_00134 (94175789).
Step 6: D-Fructose 1,6-bisphosphate => D-Fructose 6-phosphate. D-Fructose 1,6-bisphosphate + H2O <=> D-Fructose 6-phosphate + Orthophosphate (R00762, EC 3.1.3.11). Catalysed by fructose-1,6-bisphosphatase I: GH5_07740 (94182967).
Step 7: D-Fructose 6-phosphate + D-Glyceraldehyde 3-phosphate <=> D-Erythrose 4-phosphate + D-Xylulose 5-phosphate. Reaction R01067 (GH5_04968), as in step 1 of module M00007.
Step 8: D-Erythrose 4-phosphate + Glycerone phosphate => Sedoheptulose 1,7-bisphosphate. Sedoheptulose 1,7-bisphosphate <=> Glycerone phosphate + D-Erythrose 4-phosphate (R01829, EC 4.1.2.13). Catalysed by fructose-bisphosphate aldolase, class I: GH5_00134.
Step 9: From the product of step 7: D-Erythrose 4-phosphate + D-Fructose 6-phosphate <=> Sedoheptulose 7-phosphate + D-Glyceraldehyde 3-phosphate. Reaction R08575 (GH5_06164), as in step 2 of module M00007.
Step 10: From the product of step 8: Sedoheptulose 1,7-bisphosphate => Sedoheptulose 7-phosphate. Reaction R01845. No gene is listed for this step.
Step 11: Sedoheptulose 7-phosphate + D-Glyceraldehyde 3-phosphate <=> D-Ribose 5-phosphate + D-Xylulose 5-phosphate. Reaction R01641 (GH5_04968), as in step 3 of module M00007.
Step 12: D-Ribose 5-phosphate <=> D-Ribulose 5-phosphate. Reaction R01056 (GH5_04079), as in step 5 of module M00007.
Step 13: From the product of step 11: D-Xylulose 5-phosphate <=> D-Ribulose 5-phosphate. Reaction R01529 (GH5_01159, GH5_02364), as in step 4 of module M00007.
Step 14: D-Ribulose 5-phosphate => D-Ribulose 1,5-bisphosphate. Reaction R01523. No gene is listed for this step.

Glycolysis (Embden-Meyerhof pathway), glucose => pyruvate (module M00001, partly present)
Step 1: alpha-D-Glucose => alpha-D-Glucose 6-phosphate. ATP + alpha-D-Glucose <=> ADP + alpha-D-Glucose 6-phosphate (R01786, EC 2.7.1.2). Catalysed by glucokinase: GH5_00248 (94175898), GH5_00249 (94175899).
Step 2: alpha-D-Glucose 6-phosphate <=> D-Fructose 6-phosphate. Reaction R13199. No gene is listed for this step.
Step 3: D-Fructose 6-phosphate => D-Fructose 1,6-bisphosphate. ATP + D-Fructose 6-phosphate <=> ADP + D-Fructose 1,6-bisphosphate (R00756, EC 2.7.1.11). Catalysed by 6-phosphofructokinase 1: GH5_03821 (94179281).
Step 4: D-Fructose 1,6-bisphosphate <=> Glycerone phosphate + D-Glyceraldehyde 3-phosphate. Reaction R01068 (GH5_00134), as in step 5 of module M00165.
Step 5: Glycerone phosphate <=> D-Glyceraldehyde 3-phosphate. Reaction R01015 (GH5_04837), as in step 1 of module M00002.
Step 6: D-Glyceraldehyde 3-phosphate <=> 3-Phospho-D-glyceroyl phosphate. Reaction R01061 (GH5_00253, GH5_01278, GH5_02860, GH5_02861, GH5_02862, GH5_02863, GH5_02864, GH5_02865), as in step 2 of module M00002.
Step 7: 3-Phospho-D-glyceroyl phosphate <=> 3-Phospho-D-glycerate. Reaction R01512 (GH5_02909, GH5_05919, GH5_05920), as in step 3 of module M00002.
Step 8: 3-Phospho-D-glycerate <=> 2-Phospho-D-glycerate. Reaction R01518 (GH5_00722), as in step 4 of module M00002.
Step 9: 2-Phospho-D-glycerate <=> Phosphoenolpyruvate. Reaction R00658 (GH5_03358, GH5_05638, GH5_05639), as in step 5 of module M00002.
Step 10: Phosphoenolpyruvate => Pyruvate. Reaction R00200 (GH5_00769, GH5_00770, GH5_00771, GH5_07617), as in step 6 of module M00002.

Citrate cycle (TCA cycle, Krebs cycle) (module M00009, partly present)
Step 1: Acetyl-CoA + Oxaloacetate <=> Citrate. Reaction R00351 (GH5_07085, GH5_07086), as in step 1 of module M00010.
Step 2: Citrate => Isocitrate. Reaction R01325 (GH5_07065), as in step 2 of module M00010. Then: Reaction R01900 (GH5_07065), as in step 2 of module M00010. Alternatively: Reaction R01324 (GH5_07065), as in step 2 of module M00010.
Step 3: Isocitrate => 2-Oxoglutarate. Reaction R01899 (GH5_02472, GH5_06901), as in step 3 of module M00010. Then: Reaction R00268 (GH5_02472, GH5_06901), as in step 3 of module M00010. Alternatively: Reaction R00267 (GH5_02472, GH5_06901), as in step 3 of module M00010.
Step 4: 2-Oxoglutarate + Enzyme N6-(lipoyl)lysine => [Dihydrolipoyllysine-residue succinyltransferase] S-succinyldihydrolipoyllysine. 2-Oxoglutarate + Thiamin diphosphate <=> 3-Carboxy-1-hydroxypropyl-ThPP + CO2 (R00621, EC 1.2.4.2). Catalysed by 2-oxoglutarate dehydrogenase E1 component: GH5_00381 (94176027), GH5_04559 (94179988). Then: 3-Carboxy-1-hydroxypropyl-ThPP + Enzyme N6-(lipoyl)lysine <=> [Dihydrolipoyllysine-residue succinyltransferase] S-succinyldihydrolipoyllysine + Thiamin diphosphate (R03316, EC 1.2.4.2). Catalysed by 2-oxoglutarate dehydrogenase E1 component: GH5_00381, GH5_04559. Alternatively: 2-Oxoglutarate + Enzyme N6-(lipoyl)lysine <=> [Dihydrolipoyllysine-residue succinyltransferase] S-succinyldihydrolipoyllysine + CO2 (R01700, EC 1.2.4.2). Catalysed by 2-oxoglutarate dehydrogenase E1 component: GH5_00381, GH5_04559.
Step 5: [Dihydrolipoyllysine-residue succinyltransferase] S-succinyldihydrolipoyllysine => Succinyl-CoA + Enzyme N6-(dihydrolipoyl)lysine. Succinyl-CoA + Enzyme N6-(dihydrolipoyl)lysine <=> CoA + [Dihydrolipoyllysine-residue succinyltransferase] S-succinyldihydrolipoyllysine (R02570, EC 2.3.1.61). Catalysed by 2-oxoglutarate dehydrogenase E2 component (dihydrolipoamide succinyltransferase): GH5_04135 (94179586).
Step 6: Enzyme N6-(dihydrolipoyl)lysine => Enzyme N6-(lipoyl)lysine. Enzyme N6-(dihydrolipoyl)lysine + NAD+ <=> Enzyme N6-(lipoyl)lysine + NADH + H+ (R07618, EC 1.8.1.4). Catalysed by dihydrolipoyl dehydrogenase: GH5_01626, GH5_01643, GH5_01656, GH5_03317, GH5_03755.
Step 7: Succinyl-CoA <=> Succinate. GTP + Succinate + CoA <=> GDP + Orthophosphate + Succinyl-CoA (R00432, EC 6.2.1.4). Catalysed by succinyl-CoA synthetase alpha subunit: GH5_04436 (94179871), GH5_04437 (94179872); succinyl-CoA synthetase beta subunit: GH5_00322 (94175970). Alternatively: ITP + Succinate + CoA <=> IDP + Orthophosphate + Succinyl-CoA (R00727, EC 6.2.1.4). Catalysed by succinyl-CoA synthetase alpha subunit: GH5_04436, GH5_04437; succinyl-CoA synthetase beta subunit: GH5_00322.
Step 8: Succinate <=> Fumarate. Quinone + Succinate <=> Hydroquinone + Fumarate (R02164, EC 1.3.5.1). Catalysed by succinate dehydrogenase (ubiquinone) flavoprotein subunit: GH5_04923 (94180335).
Step 9: Fumarate <=> (S)-Malate. (S)-Malate <=> Fumarate + H2O (R01082, EC 4.2.1.2). Catalysed by fumarate hydratase, class I: GH5_03768 (94179231), GH5_04778 (94180199).
Step 10: (S)-Malate <=> Oxaloacetate. (S)-Malate + NAD+ <=> Oxaloacetate + NADH + H+ (R00342, EC 1.1.1.37). Catalysed by malate dehydrogenase: GH5_04181 (94179630); malate dehydrogenase: GH5_01759 (94177322), GH5_01760 (94177323), GH5_01761 (94177324), GH5_01762 (94177325), GH5_07413 (94182666).

C4-dicarboxylic acid cycle, NAD - malic enzyme type (module M00171, partly present)
Step 1: Phosphoenolpyruvate => Oxaloacetate. Reaction R00345. No gene is listed for this step.
Step 2: Oxaloacetate <=> L-Aspartate. L-Aspartate + 2-Oxoglutarate <=> Oxaloacetate + L-Glutamate (R00355, EC 2.6.1.1). Catalysed by aspartate aminotransferase, cytoplasmic: GH5_00852 (94176481); aspartate aminotransferase, mitochondrial: GH5_04785 (94180205).
Step 3: L-Aspartate <=> Oxaloacetate. Reaction R00355 (GH5_00852, GH5_04785), as in step 2 of module M00171.
Step 4: Oxaloacetate <=> (S)-Malate. Reaction R00342 (GH5_04181, GH5_01759, GH5_01760, GH5_01761, GH5_01762, GH5_07413), as in step 10 of module M00009.
Step 5: (S)-Malate <=> Pyruvate. Reaction R00214. No gene is listed for this step.
Step 6: Pyruvate <=> L-Alanine. L-Alanine + 2-Oxoglutarate <=> Pyruvate + L-Glutamate (R00258, EC 2.6.1.2). Catalysed by alanine transaminase: GH5_08353 (94183557).
Step 7: L-Alanine <=> Pyruvate. Reaction R00258 (GH5_08353), as in step 6 of module M00171.
Step 8: Pyruvate => Phosphoenolpyruvate. ATP + Pyruvate + Orthophosphate <=> AMP + Phosphoenolpyruvate + Diphosphate (R00206, EC 2.7.9.1). Catalysed by pyruvate, orthophosphate dikinase: GH5_06664 (94181956).

Further reactions
- 3-Hydroxypropionyl-CoA => Propenoyl-CoA. 3-Hydroxypropionyl-CoA <=> Propenoyl-CoA + H2O (R03045, EC 4.2.1.17). Catalysed by enoyl-CoA hydratase: GH5_03802 (94179263).
- Crotonoyl-CoA <=> (S)-3-Hydroxybutanoyl-CoA. (S)-3-Hydroxybutanoyl-CoA <=> Crotonoyl-CoA + H2O (R03026, EC 4.2.1.17). Catalysed by enoyl-CoA hydratase: GH5_03802.
- (2S)-Ethylmalonyl-CoA <=> (2R)-Ethylmalonyl-CoA (R09979, EC 5.1.99.1). Catalysed by methylmalonyl-CoA/ethylmalonyl-CoA epimerase: GH5_04999.
- Glycine => L-Serine. 5,10-Methylenetetrahydrofolate + Glycine + H2O <=> Tetrahydrofolate + L-Serine (R00945, EC 2.1.2.1). Catalysed by glycine hydroxymethyltransferase: GH5_04125 (94179576), GH5_05655 (94181013).
- Acetate => Acetyl-CoA. ATP + Acetate + CoA <=> AMP + Diphosphate + Acetyl-CoA (R00235, EC 6.2.1.1). Catalysed by acetyl-CoA synthetase: GH5_05374 (94180749), GH5_05404 (94180779).
- 3-Hydroxypropionyl-CoA => 3-Hydroxypropanoate. 3-Hydroxypropanoate + CoA <=> 3-Hydroxypropionyl-CoA + H2O (R03158, EC 3.1.2.4). Catalysed by 3-hydroxyisobutyryl-CoA hydrolase: GH5_03349 (94178837), GH5_03350 (94178838).
- Glycerone => Glycerone phosphate. ATP + Glycerone <=> ADP + Glycerone phosphate (R01011, EC 2.7.1.29). Catalysed by triose/dihydroxyacetone kinase / FAD-AMP lyase (cyclizing): GH5_06909 (94182188).
- Oxaloacetate => Phosphoenolpyruvate. ATP + Oxaloacetate <=> ADP + Phosphoenolpyruvate + CO2 (R00341, EC 4.1.1.49). Catalysed by phosphoenolpyruvate carboxykinase (ATP): GH5_04656 (94180081), GH5_04657 (94180082), GH5_04658 (94180083).
- D-Ribose 5-phosphate <=> 5-Phospho-alpha-D-ribose 1-diphosphate. ATP + D-Ribose 5-phosphate <=> AMP + 5-Phospho-alpha-D-ribose 1-diphosphate (R01049, EC 2.7.6.1). Catalysed by ribose-phosphate pyrophosphokinase: GH5_00586 (94176225), GH5_02405 (94177921), GH5_07555 (94182796), GH5_07594 (94182834).
- Pyruvate => Acetyl-CoA. Pyruvate + CoA + NAD+ <=> Acetyl-CoA + CO2 + NADH + H+ (R00209, EC 1.2.1.104). Catalysed by pyruvate dehydrogenase E1 component subunit alpha: GH5_07152 (94182414); pyruvate dehydrogenase E1 component subunit beta: GH5_04393 (94179830); dihydrolipoyl dehydrogenase: GH5_01626, GH5_01643, GH5_01656, GH5_03317, GH5_03755; pyruvate dehydrogenase E2 component (dihydrolipoyllysine-residue acetyltransferase): GH5_00288 (94175937).
- 2-Oxoglutarate => Succinyl-CoA. 2-Oxoglutarate + CoA + NAD+ <=> Succinyl-CoA + CO2 + NADH + H+ (R08549, EC 1.2.1.105). Catalysed by 2-oxoglutarate dehydrogenase E1 component: GH5_00381, GH5_04559; dihydrolipoyl dehydrogenase: GH5_01626, GH5_01643, GH5_01656, GH5_03317, GH5_03755; 2-oxoglutarate dehydrogenase E2 component (dihydrolipoamide succinyltransferase): GH5_04135.
- L-Serine => Ammonia + Pyruvate. L-Serine <=> Pyruvate + Ammonia (R00220, EC 4.3.1.19). Catalysed by threonine dehydratase: GH5_07600 (94182840).

Modules complete in this genome
- Cysteine biosynthesis, serine => cysteine (M00021)
- Citrate cycle, first carbon oxidation, oxaloacetate => 2-oxoglutarate (M00010)
- Glycolysis, core module involving three-carbon compounds (M00002)
- PRPP biosynthesis, ribose-5P => PRPP (M00005)
- Pentose phosphate pathway, oxidative phase, glucose-6P => ribulose-5P (M00006)
- Pentose phosphate pathway, non-oxidative phase, fructose-6P => ribose-5P (M00007)
- Propanoyl-CoA metabolism, propanoyl-CoA => succinyl-CoA (M00741)
- Glycine cleavage system (M00621)
- Pyruvate oxidation, pyruvate => acetyl-CoA (M00307)
